Lysine metabolism in Escherichia coli W
Subsystem of AGORA2 Escherichia coli W, a genome-scale metabolic model of Escherichia coli W, version 2.01. It holds 15 reactions and 11 genes.

1. 4-hydroxy-tetrahydrodipicolinate synthase (4HTHDS)
   L-Aspartate 4-semialdehyde + Pyruvate ⇌ 4-hydroxy-tetrahydrodipicolinate + H2O + H+  (cytosol)
   Genes: 566546.4.2672.peg

2. 4-hydroxy-tetrahydrodipicolinate reductase (4HTHDR)
   4-hydroxy-tetrahydrodipicolinate + H+ + NADH ⇌ H2O + NAD+ + 2,3,4,5-Tetrahydrodipicolinate  (cytosol)
   Genes: 566546.4.28.peg

3. tetrahydrodipicolinate succinylase (THDPS), EC 2.3.1.117
   H2O + Succinyl-CoA + 2,3,4,5-Tetrahydrodipicolinate → CoA + N-Succinyl-2-L-amino-6-oxoheptanedioate  (cytosol)
   Genes: 566546.4.165.peg

4. succinyldiaminopimelate transaminase (SDPTA), EC 2.6.1.17
   2-Oxoglutarate + N-Succinyl-LL-2,6-diaminoheptanedioate ⇌ L-glutamate + N-Succinyl-2-L-amino-6-oxoheptanedioate  (cytosol)
   Genes: 566546.4.3569_8.peg

5. 5-aminopentanoate:2-oxoglutarate aminotransferase (APTNAT), EC 2.6.1.48
   5-Aminopentanoate + 2-Oxoglutarate ⇌ L-glutamate + 5-Oxopentanoate  (cytosol)

6. glutarate-semialdehyde:NAD+ oxidoreductase (OXPTNDH), EC 1.2.1.20
   H2O + NAD+ + 5-Oxopentanoate ⇌ Glutarate + 2 H+ + NADH  (cytosol)

7. glutaryl-CoA synthetase (GLCOAS), EC 6.2.1.6
   ATP + CoA + Glutarate → ADP + glutaryl-CoA(5-) + phosphate  (cytosol)

8. N-acetyl-L,L-diaminopimelate deacetylase (DAPDA), EC 3.5.1.47
   H2O + N6-Acetyl-LL-2,6-diaminoheptanedioate ⇌ LL-2,6-Diaminoheptanedioate + Acetate  (cytosol)
   Genes: 566546.4.4054_17.peg

9. diaminopimelate epimerase (DAPE), EC 5.1.1.7
   LL-2,6-Diaminoheptanedioate ⇌ meso-2,6-Diaminoheptanedioate  (cytosol)
   Genes: WFL_RS21015

10. diaminopimelate decarboxylase (DAPDC), EC 4.1.1.20
   meso-2,6-Diaminoheptanedioate + H+ → CO2 + L-lysine  (cytosol)
   Genes: 566546.4.2335_21.peg

11. Lysine 2,3-aminomutase (EC 5.4.3.2) (LYSAM)
   L-lysine ⇌ (3S)-3,6-Diaminohexanoate  (cytosol)
   Genes: WFL_RS23035

12. lysine decarboxylase (LYSDC), EC 4.1.1.18
   H+ + L-lysine → 1,5-Diaminopentane + CO2  (cytosol)
   Genes: WFL_RS22955 or WFL_RS00935

13. Cadaverine aminotranferase (DAPAT)
   1,5-Diaminopentane + 2-Oxoglutarate → L-glutamate + H2O + H+ + Piperideine  (cytosol)

14. Piperideine dehydrogenase (PPRDNDH), EC 1.5.1
   2 H2O + NAD+ + Piperideine → 5-Aminopentanoate + H+ + NADH  (cytosol)

15. succinyl-diaminopimelate desuccinylase (SDPDS), EC 3.5.1.18
   H2O + N-Succinyl-LL-2,6-diaminoheptanedioate → LL-2,6-Diaminoheptanedioate + Succinate  (cytosol)
   Genes: 566546.4.2664.peg